One subsystem of iAF1260 (SysBioChalmers/nomenclature-toolbox), a genome-scale metabolic model of Escherichia coli str. K-12 substr. MG1655: 8 reactions and 8 genes.

- Aminoacetone + H2O + O2 => Hydrogen peroxide + Methylglyoxal + Ammonium in the cytosol. Aminoacetone:oxygen oxidoreductase(deaminating)(flavin-containing) (EC 1.4.3.21, 1.4.3.4, 1.4.3.6), no gene assigned.
- H+ + Methylglyoxal + NADPH => Acetol + NADP+ in the cytosol. Aldose reductase (methylglyoxal) (EC 1.1.1, 1.1.1.-), encoded by gpr [b3001] or dkgA [b3012] or yeaE [b1781] or dkgB [b0207].
- H2O + Methylglyoxal => H+ + D-Lactate in the cytosol. Glyoxalase III (EC 4.2.1.130), no gene assigned.
- H+ + Methylglyoxal + NADH => D-Lactaldehyde + NAD+ in the cytosol. D-Lactaldehyde:NAD+ 1-oxidoreductase (EC 1.1.1.78, 1.1.1.79), encoded by gldA [b3945].
- H+ + D-Lactaldehyde + NADH <=> (R)-Propane-1,2-diol + NAD+ in the cytosol. Lacaldehyde reductase (R-propane-1,2-diol forming) (EC 1.1.1.77), no gene assigned.
- Reduced glutathione + Methylglyoxal => (R)-S-Lactoylglutathione in the cytosol. Lactoylglutathione lyase (EC 4.4.1.5), encoded by gloA [b1651].
- H2O + (R)-S-Lactoylglutathione => Reduced glutathione + H+ + D-Lactate in the cytosol. Hydroxyacylglutathione hydrolase (EC 3.1.2.6), encoded by gloB [b0212].
- Dihydroxyacetone phosphate => Methylglyoxal + Phosphate in the cytosol. Methylglyoxal synthase (EC 4.2.3.3), encoded by mgsA [b0963].

Subsystem: Methylglyoxal Metabolism